SRR9220164.asm1 (Gibbons-Lab/2021_microbiome_course_data): Cell Envelope Biosynthesis, Cellulose Metabolism
Organism: an organism or community that the file does not name
3 reactions and 5 genes.
The model file names no subsystems; reactions are grouped by the subsystem or pathway that their identifiers have in BiGG, VMH, KEGG or MetaCyc, so a group may be only a fragment of its pathway.

reaction | equation | compartment | EC | gene rule | PMID
Cellulose synthase  UDP forming | H2O [cytosol] + 4 UDPglucose [cytosol] -> Cellulose (n=4 repeating units) [periplasm] + 4 H+ [cytosol] + 4 UDP [cytosol] | several | - | k141_299_10 and k141_299_12 and k141_299_13 | -
Endo 1 4 D glucanase cellolose | Cellulose (n=4 repeating units) + H2O -> 2 Cellobiose | periplasm | - | k141_299_11 | -
Beta glucosidase  periplasmic | Cellobiose + H2O -> 2 D-Glucose | periplasm | - | k141_60_17 | -